Histidine metabolism in Escherichia coli KTE39
Subsystem of AGORA2 Escherichia coli KTE39, a genome-scale metabolic model of Escherichia coli KTE39, version 2.01. It holds 16 reactions and 17 genes.

- ATP + 5-Phospho-alpha-D-ribose 1-diphosphate → Diphosphate + 1-(5-Phosphoribosyl)-ATP in the cytosol. ATP phosphoribosyltransferase (EC 2.4.2.17), encoded by 1169356.3.2814_1.peg.
- H2O + 1-(5-Phosphoribosyl)-ATP → H+ + Diphosphate + 1-(5-Phosphoribosyl)-AMP in the cytosol. phosphoribosyl-ATP pyrophosphatase (EC 3.6.1.31), encoded by 1169356.3.2821_5_4.peg.
- H2O + 1-(5-Phosphoribosyl)-AMP → 1-(5-Phosphoribosyl)-5-[(5-phosphoribosylamino)methylideneamino]imidazole-4-carboxamide in the cytosol. phosphoribosyl-AMP cyclohydrolase (EC 3.5.4.19), encoded by 1169356.3.2821_5_4.peg.
- 1-(5-Phosphoribosyl)-5-[(5-phosphoribosylamino)methylideneamino]imidazole-4-carboxamide ⇌ 5-[(5-phospho-1-deoxyribulos-1-ylamino)methylideneamino]-1-(5-phosphoribosyl)imidazole-4-carboxamide in the cytosol. 1-(5-phosphoribosyl)-5-[(5-phosphoribosylamino)methylideneamino)imidazole-4-carboxamide isomerase (EC 5.3.1.16), encoded by 1169356.3.2819_6.peg.
- L-glutamine + 5-[(5-phospho-1-deoxyribulos-1-ylamino)methylideneamino]-1-(5-phosphoribosyl)imidazole-4-carboxamide → 5-Amino-1-(5-Phospho-D-ribosyl)imidazole-4-carboxamide + D-erythro-1-(Imidazol-4-yl)glycerol 3-phosphate + L-glutamate + H+ in the cytosol. Imidazole-glycerol-3-phosphate synthase (EC 2.4.2.-), encoded by 1169356.3.2818_7.peg.
- D-erythro-1-(Imidazol-4-yl)glycerol 3-phosphate → H2O + 3-(Imidazol-4-yl)-2-oxopropyl phosphate in the cytosol. imidazoleglycerol-phosphate dehydratase (EC 4.2.1.19), encoded by 1169356.3.2817_11_8.peg.
- 2-Oxoglutarate + L-Histidinol phosphate ⇌ L-glutamate + 3-(Imidazol-4-yl)-2-oxopropyl phosphate in the cytosol. Histidinol-phosphate aminotransferase (EC 2.6.1.9), encoded by 1169356.3.2816_9.peg.
- N-Formimidoyl-L-glutamate + H2O + H+ → Formamide + L-glutamate in the cytosol. formimidoylglutamase (EC 3.5.3.8), encoded by WG9_RS00495.
- H2O + L-Histidinol phosphate → L-Histidinol + phosphate in the cytosol. histidinol-phosphatase (EC 3.1.3.15), encoded by 1169356.3.2817_11_8.peg.
- H2O + L-Histidinol + 2 NAD+ → 3 H+ + L-histidine + 2 NADH in the cytosol. histidinol dehydrogenase (EC 1.1.1.23), encoded by 1169356.3.2815_15.peg.
- H+ + L-histidine → CO2 + Histamine in the cytosol. Histidine Decarboxylase (EC 4.1.1.22, 4.1.1.28), encoded by WG9_RS00745 or WP_001005579.1.
- L-Histidinol + NAD+ ⇌ H+ + L-Histidinal + NADH in the cytosol. L-histidinol:NAD+ oxidoreductase, encoded by (WG9_RS10780 or WP_001529283.1) or (WG9_RS10780 or WP_001529283.1).
- H2O + L-Histidinal + NAD+ → 2 H+ + L-histidine + NADH in the cytosol. L-histidinal:NAD+ oxidoreductase, encoded by (WP_001529283.1 or WG9_RS10780) or (WG9_RS10780 or WP_001529283.1).
- H2O + imidazole-4-acetaldehyde + NAD+ → 2 H+ + imidazol-4-ylacetate + NADH in the cytosol. Imidazole Acetaldeyde Dehydrogenase (EC 1.2.1.3), encoded by WP_000153502.1 or WP_000183973.1 or WP_000115965.1.
- H2O + Indole-3-acetamide → indole-3-acetate + Ammonium in the cytosol. iad[c] amidohydrolase (EC 3.5.1.4), encoded by WG9_RS20075.
- H2O + N-Formyl-L-aspartate ⇌ L-aspartate + Formate in the cytosol. N-Formyl-L-aspartate amidohydrolase, encoded by WG9_RS12005.